One subsystem of Hyphomicrobium-nitrativorans (paromita98/RECONSTRUCTION-OF-GENOME-SCALE-METABOLIC-MODEL), a genome-scale metabolic model of Hyphomicrobium nitrativorans: 7 reactions and 2 genes.

- 4 H+ + UroporphyrinogenIII => 4 CO2 + CoproporphyrinogenIII in the cytosol. Uroporphyrinogen-III carboxy-lyase (EC 4.1.1.37), encoded by NC_022997_1_410316_411332. KEGG R03197; MetaNetX MNXR105140.
- 2 H+ + O2 + CoproporphyrinogenIII => 2 CO2 + 2 H2O + ProtoporphyrinogenIX in the cytosol. Coproporphyrinogen:oxygen oxidoreductase(decarboxylating) (EC 1.3.3.3), encoded by NC_022997_1_3099702_3100574. KEGG R03220; MetaNetX MNXR96880.
- 3 O2 + 2 ProtoporphyrinogenIX => 6 H2O + 2 Protoporphyrin in the cytosol. Protoporphyrinogen-IX:oxygen oxidoreductase (EC 1.3.3.4), no gene assigned.
- 1.5 O2 + ProtoporphyrinogenIX => 3 H2O + Protoporphyrin in the cytosol. protoporphyrinogen oxidase (aerobic) (EC 1.3.3.4), no gene assigned.
- 3 Fumarate + ProtoporphyrinogenIX => 3 Succinate + Protoporphyrin in the cytosol. protoporphyrinogen oxidase (anaerobic) (EC 1.3.3.4), no gene assigned.
- 2 H+ + 2 O2 + CoproporphyrinogenIII => 2 CO2 + 2 H2O2 + ProtoporphyrinogenIX in the cytosol. coproporphyrinogen oxidase (EC 1.3.3.3), encoded by NC_022997_1_3099702_3100574.
- 4 H+ + UroporphyrinogenI => 4 CO2 + CoproporphyrinogenI in the cytosol. Uroporphyrinogen I carboxy-lyase (EC 4.1.1.37), encoded by NC_022997_1_410316_411332. KEGG R04972; MetaNetX MNXR105141.

Subsystem: heme b biosynthesis I (aerobic)